One subsystem of 1897016.0 (lanl/friendlyNets), a genome-scale metabolic model of Roseburia sp. CAG:10041_57: 17 reactions and 19 genes.
The model file names no subsystems; reactions are grouped by the subsystem or pathway that their identifiers have in BiGG, VMH, KEGG or MetaCyc, so a group may be only a fragment of its pathway.

reaction | equation | compartment | EC | gene rule | PMID
N2-Acetyl-L-ornithine:2-oxoglutarate aminotransferase | 2-Oxoglutarate + N-Acetylornithine ⇌ 2-Acetamido-5-oxopentanoate + L-Glutamate | cytosol | 2.6.1.11 | OLA60041.1 | -
ATP:L-glutamate 5-phosphotransferase | L-Glutamate + ATP → L-Glutamyl 5-phosphate + ADP | cytosol | 2.7.2.11 | OLA62341.1 | -
L-glutamate-5-semialdehyde:NADP+ 5-oxidoreductase (phosphorylating) | NADPH + H+ + L-Glutamyl 5-phosphate → L-Glutamate5-semialdehyde + NADP + Phosphate | cytosol | 1.2.1.41 | OLA62345.1 | -
L-glutamate 5-semialdehyde dehydratase (spontaneous) | L-Glutamate5-semialdehyde → H2O + H+ + 1-Pyrroline-5-carboxylate | cytosol | - | - | -
L-Proline:NADP+ 5-oxidoreductase | NADP + L-Proline ⇌ 1-Pyrroline-5-carboxylate + NADPH + 2 H+ | cytosol | 1.5.1.2 | OLA58437.1 | -
L-Proline:NAD+ 5-oxidoreductase | NAD + L-Proline ⇌ NADH + 2 H+ + 1-Pyrroline-5-carboxylate | cytosol | 1.5.1.2 | OLA58437.1 | -
Acetyl-CoA:L-glutamate N-acetyltransferase | Acetyl-CoA + L-Glutamate → N-Acetyl-L-glutamate + CoA + H+ | cytosol | 2.3.1.1 | OLA60042.1 or OLA59857.1 or OLA58284.1 or OLA59182.1 or OLA62559.1 or OLA61154.1 | -
N2-Acetyl-L-ornithine:L-glutamate N-acetyltransferase | N-Acetylornithine + L-Glutamate ⇌ Ornithine + N-Acetyl-L-glutamate | cytosol | 2.3.1.35 | OLA60042.1 | -
N2-Acetyl-L-ornithine amidohydrolase | H2O + N-Acetylornithine ⇌ Acetate + Ornithine | cytosol | 3.5.1.14, 3.5.1.16 | OLA59348.1 | -
N-acetyl-L-citrulline amidohydrolase | N-Acetyl-L-citrulline + H2O ⇌ Acetate + Citrulline | cytosol | 3.5.1.16 | OLA59348.1 | -
Carbamoyl-phosphate:L-ornithine carbamoyltransferase | Ornithine + Carbamoylphosphate → Phosphate + H+ + Citrulline | cytosol | 2.1.3.3 | OLA58439.1 | -
ATP:N-acetyl-L-glutamate 5-phosphotransferase | ATP + N-Acetyl-L-glutamate ⇌ n-acetylglutamyl-phosphate + ADP | cytosol | 2.7.2.8 | OLA60068.1 | -
N-acetyl-L-glutamate-5-semialdehyde:NADP+ 5-oxidoreductase (phosphrylating) | NADPH + H+ + n-acetylglutamyl-phosphate → NADP + Phosphate + 2-Acetamido-5-oxopentanoate | cytosol | 1.2.1.38 | OLA57657.1 | -
L-arginine carboxy-lyase (agmatine-forming) | L-Arginine + H+ → Agmatine + CO2 | cytosol | 4.1.1.19 | OLA58690.1 or OLA57983.1 | -
Agmatine amidinohydrolase | H2O + Agmatine → Urea + Putrescine | cytosol | 3.5.3.11 | OLA58009.1 | -
carboxyspermidine:NADP+ oxidoreductase | NADPH + H+ + Putrescine + L-Aspartate4-semialdehyde ⇌ H2O + NADP + (2S)-2-amino-5-[(3-aminopropyl)amino]pentanoate | cytosol | 1.5.1.-, 1.5.1.43 | OLA57673.1 | -
carboxyspermidine carboxy-lyase (spermidine-forming) | (2S)-2-amino-5-[(3-aminopropyl)amino]pentanoate + H+ → CO2 + Spermidine | cytosol | 4.1.1.-, 4.1.1.96 | OLA57674.1 | -

Genes: OLA62341.1, OLA60042.1, OLA59857.1, OLA58284.1, OLA59182.1, OLA62559.1, OLA61154.1, OLA60041.1, OLA58690.1, OLA57983.1, OLA60068.1, OLA58437.1, OLA59348.1, OLA58009.1, OLA62345.1, OLA57657.1, OLA58439.1, OLA57674.1, OLA57673.1

Subsystem: Arginine and proline metabolism